Cardiolipin Biosynthesis CL(18:1(11Z)/18:1(9Z)/22:5(7Z,10Z,13Z,16Z,19Z)/16:0) (SMP0078850, PW079866)

Organism: Bos taurus
Category: Metabolite Pathway / Metabolic
Propagated by homology from SMP0028652

Summary:
Cardiolipin (CL) is an important component of the inner mitochondrial membrane where it constitutes about 20% of the total lipid composition. It is essential for the optimal function of numerous enzymes that are involved in mitochondrial energy metabolism. (Wikipedia) Cardiolipin biosynthesis occurs mainly in the mitochondria, but there also exists an alternative synthesis route for CDP-diacylglycerol that takes place in the endoplasmic reticulum. This second route may supplement this pathway. All membrane-localized enzymes are coloured dark green in the image. First, dihydroxyacetone phosphate (or glycerone phosphate) from glycolysis is used by the cytosolic enzyme glycerol-3-phosphate dehydrogenase [NAD(+)] to synthesize sn-glycerol 3-phosphate. Second, the mitochondrial outer membrane enzyme glycerol-3-phosphate acyltransferase esterifies an acyl-group to the sn-1 position of sn-glycerol 3-phosphate to form 1-acyl-sn-glycerol 3-phosphate (lysophosphatidic acid or LPA). Third, the enzyme 1-acyl-sn-glycerol-3-phosphate acyltransferase converts LPA into phosphatidic acid (PA or 1,2-diacyl-sn-glycerol 3-phosphate) by esterifying an acyl-group to the sn-2 position of the glycerol backbone. PA is then transferred to the inner mitochondrial membrane to continue cardiolipin synthesis. Fourth, magnesium-dependent phosphatidate cytidylyltransferase catalyzes the conversion of PA into CDP-diacylglycerol. Fifth, CDP-diacylglycerol--glycerol-3-phosphate 3-phosphatidyltransferase synthesizes phosphatidylglycerophosphate (PGP). Sixth, phosphatidylglycerophosphatase and protein-tyrosine phosphatase dephosphorylates PGP to form phosphatidylglycerol (PG). Last, cardiolipin synthase catalyzes the synthesis of cardiolipin by transferring a phosphatidyl group from a second CDP-diacylglycerol to PG. It requires a divalent metal cation cofactor.

Proteins:
Glycerol-3-phosphate dehydrogenase [NAD(+)], cytoplasmic (GPD1, Q5EA88); Phosphatidate cytidylyltransferase 2 (CDS2, A0JNC1); Dihydroxyacetone phosphate acyltransferase (GNPAT, A4IF87); CDP-diacylglycerol--glycerol-3-phosphate 3-phosphatidyltransferase, mitochondrial (PGS1, Q2KJ28); CRLS1 protein (CRLS1, A5PJS7); Protein tyrosine phosphatase, mitochondrial 1 (PTPMT1, Q2NKZ7); 1-acyl-sn-glycerol-3-phosphate acyltransferase delta (AGPAT4, Q5E9R2)

Metabolites:
CDP-DG(18:1(11Z)/18:1(9Z)); CDP-DG(22:5(7Z,10Z,13Z,16Z,19Z)/16:0); CL(18:1(11Z)/18:1(9Z)/22:5(7Z,10Z,13Z,16Z,19Z)/16:0); Coenzyme A; Cytidine monophosphate; Cytidine triphosphate; Dihydroxyacetone phosphate; Glycerol 3-phosphate; Hydrogen Ion; LPA(18:1(11Z)/0:0); NAD; NADH; Oleoyl-CoA; PA(18:1(11Z)/18:1(9Z)); PG(18:1(11Z)/18:1(9Z)); PGP(18:1(11Z)/18:1(9Z)); Phosphate; Pyrophosphate; Water; cis-Vaccenoyl-CoA

Steps:
1. NADH + Dihydroxyacetone phosphate + Hydrogen Ion => NAD + Glycerol 3-phosphate; catalysed by Glycerol-3-phosphate dehydrogenase [NAD(+)], cytoplasmic (GPD1)
2. Glycerol 3-phosphate + cis-Vaccenoyl-CoA => Coenzyme A + LPA(18:1(11Z)/0:0); catalysed by Dihydroxyacetone phosphate acyltransferase (GNPAT)
3. Oleoyl-CoA + LPA(18:1(11Z)/0:0) => Coenzyme A + PA(18:1(11Z)/18:1(9Z)); catalysed by 1-acyl-sn-glycerol-3-phosphate acyltransferase delta (AGPAT4)
4. Transport: PA(18:1(11Z)/18:1(9Z)) [Mitochondrial Outer Membrane] => PA(18:1(11Z)/18:1(9Z)) [Mitochondrial Inner Membrane]
5. Cytidine triphosphate + PA(18:1(11Z)/18:1(9Z)) => CDP-DG(18:1(11Z)/18:1(9Z)) + Pyrophosphate; catalysed by Phosphatidate cytidylyltransferase 2 (CDS2); EC 2.7.7.41
6. CDP-DG(18:1(11Z)/18:1(9Z)) + Glycerol 3-phosphate => Cytidine monophosphate + PGP(18:1(11Z)/18:1(9Z)); catalysed by CDP-diacylglycerol--glycerol-3-phosphate 3-phosphatidyltransferase, mitochondrial (PGS1); EC 2.7.8.5
7. PGP(18:1(11Z)/18:1(9Z)) + Water => PG(18:1(11Z)/18:1(9Z)) + Phosphate; catalysed by Protein tyrosine phosphatase, mitochondrial 1 (PTPMT1)
8. PG(18:1(11Z)/18:1(9Z)) + CDP-DG(22:5(7Z,10Z,13Z,16Z,19Z)/16:0) => Cytidine monophosphate + CL(18:1(11Z)/18:1(9Z)/22:5(7Z,10Z,13Z,16Z,19Z)/16:0); catalysed by CRLS1 protein (CRLS1)

Linked pathways:
Glycolysis via Dihydroxyacetone phosphate

References:
PMID 22409430, PMID 16305752, PMID 19393038